Atrazine degradation in Limosilactobacillus reuteri
Subsystem of Lactobacillus reuteri strain 105c (Tjmoutinho/Lactobacillus), a genome-scale metabolic model of Limosilactobacillus reuteri. It holds 4 reactions and 3 genes.
The model file names no subsystems; reactions are grouped by the subsystem or pathway that their identifiers have in BiGG, VMH, KEGG or MetaCyc, so a group may be only a fragment of its pathway.

1. rxn04779, EC 3.5.4.-
   H2O + H+ + Cyromazine <-> NH3 + N-Cyclopropylammeline  (cytosol)
   Genes: 1598_._342_._peg_._1983

2. rxn04780, EC 3.5.4.-
   H2O + H+ + N-Cyclopropylammeline <-> NH3 + N-Cyclopropylammelide  (cytosol)
   Genes: 1598_._342_._peg_._1983

3. rxn04781, EC 3.5.4.-
   H2O + H+ + N-Cyclopropylammelide <-> Cyanuric acid + Cyclopropylamine  (cytosol)
   Genes: 1598_._342_._peg_._1983

4. biuret amidohydrolase, EC 3.5.1.84
   H2O + Biuret <-> NH3 + Allophanate  (cytosol)
   Genes: 1598_._342_._peg_._1997 or 1598_._342_._peg_._2194